Xenobiotics metabolism in Streptococcus agalactiae BSU450
Subsystem of AGORA2 Streptococcus agalactiae BSU450, a genome-scale metabolic model of Streptococcus agalactiae BSU450, version 2.01. It holds 26 reactions and 21 genes.

reaction | equation | compartment | EC | gene rule | PMID
APOR: alcophosphamide:NAD+ oxidoreductase | Aldophosphamide + H+ + NADH <-> Alcophosphamide + NAD+ | cytosol | - | SAG0094_RS115135 or SAG0094_RS115130 or QOR44_RS07990 | -
CBZALDDH: 2-carboxybenzaldehyde dehydrogenase | H2O + NAD+ + o-Formylbenzoic acid <-> 2 H+ + NADH + Phthalate | cytosol | - | SAG0094_RS119925 or WP_000542450.1 | -
CLPOR: cis-3-Chloro-2-propene-1-ol:NAD+ oxidoreductase | cis-3-Chloro-2-propene-1-ol + NAD+ <-> cis-3-Chloroallyl aldehyde + H+ + NADH | cytosol | - | SAG0094_RS115135 or QOR44_RS07990 or SAG0094_RS115130 | -
CMZNH: Cyromazine hydrolase | Cyclopropylmelamine + H2O + H+ <-> N-Cyclopropylammeline + Ammonium | cytosol | - | SAG0094_RS110925 | -
CPAMLNH: N-Cyclopropylammeline Hydrolase | N-Cyclopropylammeline + H2O + H+ <-> N-Cyclopropylammelide + Ammonium | cytosol | - | SAG0094_RS110925 | -
CPALDH: N-Cyclopropylammelide Hydrolase | N-Cyclopropylammelide + H2O + H+ <-> Cyanuric acid + Cyclopropylamine | cytosol | - | SAG0094_RS110925 | -
DCMTHCL: Dichloromethane chloride-lyase (chloride-hydrolysing) | Dichloromethane + H2O <-> 2 Hydrochloric Acid + formaldehyde | cytosol | - | SAG0094_RS119725 or WP_000149079.1 | -
FALDOR: formaldehyde:NAD+ oxidoreductase (mycothiol-formylating) | formaldehyde + Mycothiol + NAD+ <-> H+ + NADH + S-Formylmycothiol | cytosol | - | SAG0094_RS119925 or WP_000542450.1 | -
DOFCAH: 5-deoxy-5-fluorocytidine aminohydrolase | 5-Deoxy-5-fluorocytidine + H2O + H+ <-> 5-Deoxy-5-fluorouridine + Ammonium | cytosol | - | SAG0094_RS116180 | -
FASPH: N-Formimino-L-aspartate hydroxylase | N-Formimino-L-aspartate <-> H2O + Imidazolone acetate | cytosol | - | SAG0094_RS118875 | -
FUMNPRT: 5-fluorouridine monophosphate:diphosphate phospho-alpha-D-ribosyl-transferase | 5-Fluorouracil + H+ + 5-Phospho-alpha-D-ribose 1-diphosphate <-> 5-Fluorouridine monophosphate + Diphosphate | cytosol | - | WP_000220672.1 or SAG0094_RS115000 | -
HCHAH: 2-Hydroxy-cyclohexan-1-one amidohydrolase | epsilon-Caprolactam + H2O <-> 6-Aminohexanoate | cytosol | - | SAG0094_RS118875 | -
HMR_7038: Trichloroethanol:NAD+ Oxidoreductase | Chloral Hydrate + H+ + NADH -> Trichloroethanol + H2O + NAD+ | cytosol | 1.1.1.1 | SAG0094_RS115135 or SAG0094_RS115130 or QOR44_RS07990 | -
HMSALDOR: 4-Hydroxymethylsalicylaldehyde: NAD+ Oxidoreductase | 2-Hydroxy-4-hydroxymethyl-benzaldehyde + H2O + NAD+ <-> 4-Hydroxymethylsalicylate + 2 H+ + NADH | cytosol | - | SAG0094_RS119925 or WP_000542450.1 | -
HNALDOR: 1-Hydroxy-2-naphthaldehyde: NAD+ Oxidoreductase | 1-Hydroxy-2-naphthaldehyde + H2O + NAD+ <-> 1-Hydroxy-2-naphthoate + 2 H+ + NADH | cytosol | - | WP_000542450.1 or SAG0094_RS119925 | -
HPTHOOR: 4-hydroxy-5-phenyltetrahydro-1,3-oxazin-2-one:NAD+ oxidoreductase | 4-Hydroxy-5-phenyltetrahydro-1,3-oxazin-2-one + NAD+ <-> 5-Phenyl-1,3-oxazinane-2,4-dione + H+ + NADH | cytosol | - | SAG0094_RS115135 or QOR44_RS07990 or SAG0094_RS115130 | -
MDOCPPT: ATP:5-methyldeoxycytidine-5-phosphate phosphotransferase | ATP + Deoxy-5-methylcytidylate <-> 5-Methyldeoxycytidine diphosphate + ADP | cytosol | - | pyrH | -
MSALDOR: 3-Methylsalicylaldehyde: NAD+ Oxidoreductase | H2O + 2-Hydroxy-3-methylbenzaldehyde + NAD+ <-> 3-Methylsalicylate + 2 H+ + NADH | cytosol | - | SAG0094_RS119925 or WP_000542450.1 | -
NPTHALDOR: 1-Naphthaldehyde: NAD+ Oxidoreductase | 1-Naphthaldehyde + H2O + NAD+ <-> alpha-Naphthoic acid + 2 H+ + NADH | cytosol | - | SAG0094_RS119925 or WP_000542450.1 | -
NPTHLTOR: 2-Naphthaldehyde: NAD+ Oxidoreductase | 2-Naphthaldehyde + H2O + NAD+ <-> beta-Naphthoic acid + 2 H+ + NADH | cytosol | - | WP_000542450.1 or SAG0094_RS119925 | -
PPDMCOR: 2-phenyl-1,3-propanediol monocarbamate:NAD+ oxidoreductase | 2-Phenyl-1,3-propanediol monocarbamate + NAD+ <-> 3-Carbamoyl-2-phenylpropionaldehyde + H+ + NADH | cytosol | - | SAG0094_RS115135 or SAG0094_RS115130 or QOR44_RS07990 | -
SMCNPT: ATP:streptomycin 6-phosphotransferase | ATP + Streptomycin <-> ADP + Streptomycin 6-phosphate | cytosol | - | WP_000909523.1 or SAG0094_RS116440 | -
TALLH: Triacetolactone lactonohydrolase | H2O + Triacetate lactone <-> Triacetate | cytosol | - | SAG0094_RS115075 | -
TCLPOR: trans-3-Chloro-2-propene-1-ol:NAD+ oxidoreductase | NAD+ + trans-3-Chloro-2-propene-1-ol <-> H+ + NADH + trans-3-Chloroallyl aldehyde | cytosol | - | SAG0094_RS115135 or SAG0094_RS115130 or QOR44_RS07990 | -
TIMNPOR: 6-thioinosine 5-monophosphate:NAD+ oxidoreductase | 6-Thioinosine 5-monophosphate + H2O + NAD+ <-> 6-Thioxanthine 5-monophosphate + H+ + NADH | cytosol | - | guaB | -
VMCNPT: ATP:viomycin O-phosphotransferase | ATP + Viomycin <-> ADP + H+ + O-Phosphoviomycin | cytosol | - | WP_000177414.1 or WP_000744293.1 or SAG0094_RS112145 or WP_000833762.1 | -

Genes: SAG0094_RS115135, SAG0094_RS115130, QOR44_RS07990, SAG0094_RS119925, WP_000542450.1, SAG0094_RS110925, SAG0094_RS119725, WP_000149079.1, SAG0094_RS116180, SAG0094_RS118875, WP_000220672.1, SAG0094_RS115000, pyrH, WP_000909523.1, SAG0094_RS116440, SAG0094_RS115075, guaB, WP_000177414.1, WP_000744293.1, SAG0094_RS112145, WP_000833762.1